Oleispira_sp_MAG_02_testmultiplegenomes (TheMEMOLab/SalmonMicrobialGenomeAtlas_SMGA): Valine, leucine, and isoleucine metabolism
Organism: an organism or community that the file does not name
18 reactions and 15 genes.

reaction | equation | compartment | EC | gene rule | PMID
23DHMPO: (R)-2,3-Dihydroxy-3-methylpentanoate:NADP+ oxidoreductase | (R)-2,3-Dihydroxy-3-methylpentanoate + NADP+ <=> (R)-3-Hydroxy-3-methyl-2-oxopentanoate + H+ + NADPH | cytosol | - | Oleispira_sp._MAG_02__testmultiplegenomes.RAST.CDS.1365 | -
3MOBS: 3-methyl-2-oxobutanoate synthase | 3-Carboxy-3-hydroxy-4-methylpentanoate + CoA + H+ <=> 3-methyl-2-oxobutanoate + Acetyl-CoA + H2O | cytosol | - | Oleispira_sp._MAG_02__testmultiplegenomes.RAST.CDS.2044 or Oleispira_sp._MAG_02__testmultiplegenomes.RAST.CDS.2220 | -
VALTA: Valine Transaminase | 2-Oxoglutarate + L-valine <=> 3-methyl-2-oxobutanoate + L-glutamate | cytosol | 2.6.1.42, 2.6.1.6 | Oleispira_sp._MAG_02__testmultiplegenomes.RAST.CDS.1714 | -
VPAMTr: Valine-pyruvate aminotransferase, reversible | Pyruvate + L-valine <=> 3-methyl-2-oxobutanoate + L-alanine | cytosol | 2.6.1.66 | Oleispira_sp._MAG_02__testmultiplegenomes.RAST.CDS.1222 | -
ILETA: Isoleucine Transaminase | 2-Oxoglutarate + L-isoleucine <=> 3-methyl-2-oxopentanoate + L-glutamate | cytosol | 2.6.1.42 | Oleispira_sp._MAG_02__testmultiplegenomes.RAST.CDS.1714 | -
LEUTA: Leucine Transaminase | 2-Oxoglutarate + L-leucine <=> 4-methyl-2-oxopentanoate + L-glutamate | cytosol | 2.6.1.42, 2.6.1.6, 2.6.1.67 | Oleispira_sp._MAG_02__testmultiplegenomes.RAST.CDS.1714 | -
ACOAD20: (S)-2-methylbutanoyl-CoA:oxygen 2,3-oxidoreductase | 2 2-methylbutanoyl-CoA(4-) + O2 => 2 2-methylcrotonoyl-CoA(4-) + 2 H2O | cytosol | 1.3.99.2 | Oleispira_sp._MAG_02__testmultiplegenomes.RAST.CDS.1560 | -
ACOADH2: acyl-CoA dehydrogenase (Isobutiryl-CoA) | 2 isobutyryl-CoA(4-) + O2 => 2 2-Methylprop-2-enoyl-CoA + 2 H2O | cytosol | 1.3.99.2 | Oleispira_sp._MAG_02__testmultiplegenomes.RAST.CDS.1560 | -
DHAD1: dihydroxy-acid dehydratase (2,3-dihydroxy-3-methylbutanoate) | (R)-2,3-Dihydroxy-3-methylbutanoate => 3-methyl-2-oxobutanoate + H2O | cytosol | 4.2.1.9 | Oleispira_sp._MAG_02__testmultiplegenomes.RAST.CDS.2586 or Oleispira_sp._MAG_02__testmultiplegenomes.RAST.CDS.943 | -
DHAD2: Dihydroxy-acid dehydratase (2,3-dihydroxy-3-methylpentanoate) | (R)-2,3-Dihydroxy-3-methylpentanoate => 3-methyl-2-oxopentanoate + H2O | cytosol | 4.2.1.9 | Oleispira_sp._MAG_02__testmultiplegenomes.RAST.CDS.2586 or Oleispira_sp._MAG_02__testmultiplegenomes.RAST.CDS.943 | -
HIBD: 3 hydroxyisobutyrate dehydrogenase | 3-hydroxy-2-methylpropanoate + NAD+ => 2-methyl-3-oxopropanoate + H+ + NADH | cytosol | - | Oleispira_sp._MAG_02__testmultiplegenomes.RAST.CDS.97 or Oleispira_sp._MAG_02__testmultiplegenomes.RAST.CDS.359 | -
KARA1: ketol-acid reductoisomerase (2,3-dihydroxy-3-methylbutanoate) | (R)-2,3-Dihydroxy-3-methylbutanoate + NADP+ <=> (S)-2-Acetolactate + H+ + NADPH | cytosol | 1.1.1.383, 1.1.1.86 | Oleispira_sp._MAG_02__testmultiplegenomes.RAST.CDS.1365 | -
KARA3: ketol-acid reductoisomerase (2,3-dihydroxy-3-methylbutanoate) | (R)-2,3-Dihydroxy-3-methylbutanoate + NADP+ <=> 2-Oxo-3-hydroxyisovalerate + H+ + NADPH | cytosol | - | Oleispira_sp._MAG_02__testmultiplegenomes.RAST.CDS.1365 | -
MACCOAT: 2-Methylacetyl-CoA thiolase | 2-methylacetoacetyl-CoA(4-) + CoA => Acetyl-CoA + Propanoyl-CoA | cytosol | 2.3.1.16, 2.3.1.9 | Oleispira_sp._MAG_02__testmultiplegenomes.RAST.CDS.438 or Oleispira_sp._MAG_02__testmultiplegenomes.RAST.CDS.360 | -
OMCDC: 2-Oxo-4-methyl-3-carboxypentanoate decarboxylation | 3-Carboxy-4-methyl-2-oxopentanoate + H+ => 4-methyl-2-oxopentanoate + CO2 | cytosol | 1.1.1.85 | - | -
ACHBPL: (S)-2-Aceto-2-hydroxybutanoate pyruvate-lyase (carboxylating) | 2-Oxobutanoate + Hydroxy ethyl Thiamin diphosphate <=> (S)-2-Aceto-2-hydroxybutanoate + Thiamine diphosphate | cytosol | - | Oleispira_sp._MAG_02__testmultiplegenomes.RAST.CDS.1944 and Oleispira_sp._MAG_02__testmultiplegenomes.RAST.CDS.1943 | -
ACLS_a: pyruvatethiamin diphosphate acetaldehydetransferase | H+ + Pyruvate + Thiamine diphosphate => CO2 + Hydroxy ethyl Thiamin diphosphate | cytosol | - | (Oleispira_sp._MAG_02__testmultiplegenomes.RAST.CDS.1943 and Oleispira_sp._MAG_02__testmultiplegenomes.RAST.CDS.1944) or Oleispira_sp._MAG_02__testmultiplegenomes.RAST.CDS.1697 | -
LPAMS: Lipoamide synthase | S-Acetyldihydrolipoamide + Thiamine diphosphate => Hydroxy ethyl Thiamin diphosphate + lipoamide | cytosol | - | Oleispira_sp._MAG_02__testmultiplegenomes.RAST.CDS.1697 | -

Genes: Oleispira_sp._MAG_02__testmultiplegenomes.RAST.CDS.1365, Oleispira_sp._MAG_02__testmultiplegenomes.RAST.CDS.2044, Oleispira_sp._MAG_02__testmultiplegenomes.RAST.CDS.2220, Oleispira_sp._MAG_02__testmultiplegenomes.RAST.CDS.1944, Oleispira_sp._MAG_02__testmultiplegenomes.RAST.CDS.1943, Oleispira_sp._MAG_02__testmultiplegenomes.RAST.CDS.1697, Oleispira_sp._MAG_02__testmultiplegenomes.RAST.CDS.1560, Oleispira_sp._MAG_02__testmultiplegenomes.RAST.CDS.2586, Oleispira_sp._MAG_02__testmultiplegenomes.RAST.CDS.943, Oleispira_sp._MAG_02__testmultiplegenomes.RAST.CDS.97, Oleispira_sp._MAG_02__testmultiplegenomes.RAST.CDS.359, Oleispira_sp._MAG_02__testmultiplegenomes.RAST.CDS.1714, Oleispira_sp._MAG_02__testmultiplegenomes.RAST.CDS.438, Oleispira_sp._MAG_02__testmultiplegenomes.RAST.CDS.360, Oleispira_sp._MAG_02__testmultiplegenomes.RAST.CDS.1222